A KEGG organism pathway
Organism: Rhodothermus marinus DSM 4252 (Prokaryotes > Bacteria > Rhodothermota > Rhodothermus) (part 2 of 2)
Derived from the reference map by orthology, which does not show that the pathway is active here.

Further reactions:
trans,trans-Farnesyl diphosphate <=> di-trans,poly-cis-Undecaprenyl diphosphate. trans,trans-Farnesyl diphosphate + 8 Isopentenyl diphosphate <=> di-trans,poly-cis-Undecaprenyl diphosphate + 8 Diphosphate (R06447, EC 2.5.1.31). Catalysed by undecaprenyl diphosphate synthase: Rmar_1960.
trans,trans-Farnesyl diphosphate <=> all-trans-Octaprenyl diphosphate. trans,trans-Farnesyl diphosphate + 5 Isopentenyl diphosphate <=> all-trans-Octaprenyl diphosphate + 5 Diphosphate (R09248, EC 2.5.1.90). Catalysed by octaprenyl-diphosphate synthase: Rmar_1909.
Acyl-carrier protein + Malonyl-CoA <=> Malonyl-[acyl-carrier protein]. Malonyl-CoA + Acyl-carrier protein <=> CoA + Malonyl-[acyl-carrier protein] (R01626, EC 2.3.1.39). Catalysed by [acyl-carrier-protein] S-malonyltransferase: Rmar_2802.
Acetyl-CoA <=> Malonyl-CoA. ATP + Acetyl-CoA + HCO3- <=> ADP + Orthophosphate + Malonyl-CoA (R00742, EC 6.4.1.2). Catalysed by acetyl-CoA carboxylase, biotin carboxylase subunit: Rmar_0675; acetyl-CoA carboxylase carboxyl transferase subunit alpha: Rmar_0219; acetyl-CoA carboxylase carboxyl transferase subunit beta: Rmar_2257; acetyl-CoA carboxylase biotin carboxyl carrier protein: Rmar_0674.
Acetaldehyde <=> Acetate. Acetaldehyde + NAD+ + H2O <=> Acetate + NADH + H+ (R00710, EC 1.2.1.3). Catalysed by aldehyde dehydrogenase (NAD+): Rmar_0821.
Acetate <=> Acetyl-CoA. ATP + Acetate + CoA <=> AMP + Diphosphate + Acetyl-CoA (R00235, EC 6.2.1.1). Catalysed by acetyl-CoA synthetase: Rmar_1427, Rmar_1499.
Propanoyl-CoA + Acetyl-CoA <=> 2-Methylacetoacetyl-CoA. Propanoyl-CoA + Acetyl-CoA <=> CoA + 2-Methylacetoacetyl-CoA (R00927, EC 2.3.1.16). Catalysed by acetyl-CoA acyltransferase: Rmar_1706.
cis-beta-D-Glucosyl-2-hydroxycinnamate <=> cis-2-Hydroxycinnamate. cis-beta-D-Glucosyl-2-hydroxycinnamate + H2O <=> cis-2-Hydroxycinnamate + D-Glucose (R04998, EC 3.2.1.21). Catalysed by beta-glucosidase: Rmar_0536, Rmar_1080, Rmar_1081, Rmar_2069, Rmar_2616.
Malonyl-CoA <=> Dodecanoyl-[acyl-carrier protein]. Malonyl-CoA + Acetyl-CoA <=> Dodecanoyl-[acyl-carrier protein] (R11671). Catalysed by 3-oxoacyl-[acyl-carrier protein] reductase: Rmar_0816, Rmar_1167, Rmar_1603, Rmar_2136, Rmar_2450, Rmar_2612, Rmar_2801; enoyl-[acyl-carrier protein] reductase I: Rmar_0386; [acyl-carrier-protein] S-malonyltransferase: Rmar_2802.
L-Aspartate <=> Oxaloacetate. L-Aspartate + 2-Oxoglutarate <=> Oxaloacetate + L-Glutamate (R00355, EC 2.6.1.1). Catalysed by aspartate aminotransferase: Rmar_0257.
Oxaloacetate <=> Phosphoenolpyruvate. ATP + Oxaloacetate <=> ADP + Phosphoenolpyruvate + CO2 (R00341, EC 4.1.1.49). Catalysed by phosphoenolpyruvate carboxykinase (ATP): Rmar_1197.
Pyruvate <=> Phosphoenolpyruvate. ATP + Pyruvate <=> ADP + Phosphoenolpyruvate (R00200, EC 2.7.1.40). Catalysed by pyruvate kinase: Rmar_0833.
Pyruvate <=> Acetyl-CoA. Pyruvate + CoA + NAD+ <=> Acetyl-CoA + CO2 + NADH + H+ (R00209, EC 1.2.1.104). Catalysed by pyruvate dehydrogenase E1 component subunit alpha: Rmar_1398; pyruvate dehydrogenase E1 component subunit beta: Rmar_1397; dihydrolipoyl dehydrogenase: Rmar_1972; pyruvate dehydrogenase E2 component (dihydrolipoyllysine-residue acetyltransferase): Rmar_1396, Rmar_2411.
Pyruvate <=> Acetyl-CoA. 2 Reduced ferredoxin + Acetyl-CoA + CO2 + 2 H+ <=> 2 Oxidized ferredoxin + Pyruvate + CoA (R01196, EC 1.2.7.1, 1.2.7.11). Catalysed by pyruvate ferredoxin oxidoreductase alpha subunit: Rmar_2584; pyruvate ferredoxin oxidoreductase beta subunit: Rmar_2585; pyruvate ferredoxin oxidoreductase gamma subunit: Rmar_2583; 2-oxoglutarate/2-oxoacid ferredoxin oxidoreductase subunit alpha: Rmar_0337; 2-oxoglutarate/2-oxoacid ferredoxin oxidoreductase subunit beta: Rmar_0336.
L-Tyrosine <=> 3-(4-Hydroxyphenyl)pyruvate. L-Tyrosine + 2-Oxoglutarate <=> 3-(4-Hydroxyphenyl)pyruvate + L-Glutamate (R00734, EC 2.6.1.1, 2.6.1.9). Catalysed by aspartate aminotransferase: Rmar_0257; histidinol-phosphate aminotransferase: Rmar_0667.
Dimethylallyl diphosphate <=> tRNA containing 6-isopentenyladenosine. Dimethylallyl diphosphate + tRNA adenine <=> Diphosphate + tRNA containing 6-isopentenyladenosine (R01122, EC 2.5.1.75). Catalysed by tRNA dimethylallyltransferase: Rmar_1324.
Dimethylallyl diphosphate <=> 1-Hydroxy-2-methyl-2-butenyl 4-diphosphate. Dimethylallyl diphosphate + 2 Oxidized ferredoxin + H2O <=> 1-Hydroxy-2-methyl-2-butenyl 4-diphosphate + 2 Reduced ferredoxin + 2 H+ (R08210, EC 1.17.7.4). Catalysed by 4-hydroxy-3-methylbut-2-en-1-yl diphosphate reductase: Rmar_0711.
Chorismate <=> 3-[(1-Carboxyvinyl)oxy]benzoate. Chorismate <=> 3-[(1-Carboxyvinyl)oxy]benzoate + H2O (R10666, EC 4.2.1.151). Catalysed by chorismate dehydratase: Rmar_1032.
Menaquinone <=> Menaquinol. Menaquinone + H+ + NADH <=> Menaquinol + NAD+ (R02964, EC 1.6.5.2). Catalysed by NAD(P)H dehydrogenase (quinone): Rmar_0396; NAD(P)H dehydrogenase (quinone): Rmar_2380.
Phylloquinol <=> Phylloquinone. Phylloquinone + NADH + H+ <=> Phylloquinol + NAD+ (R03816, EC 1.6.5.2). Catalysed by NAD(P)H dehydrogenase (quinone): Rmar_0396; NAD(P)H dehydrogenase (quinone): Rmar_2380.
2-Oxoglutarate <=> Succinyl-CoA. 2 Reduced ferredoxin + Succinyl-CoA + CO2 + 2 H+ <=> 2 Oxidized ferredoxin + 2-Oxoglutarate + CoA (R01197, EC 1.2.7.11, 1.2.7.3). Catalysed by 2-oxoglutarate/2-oxoacid ferredoxin oxidoreductase subunit alpha: Rmar_0337; 2-oxoglutarate/2-oxoacid ferredoxin oxidoreductase subunit beta: Rmar_0336.
2-Oxoglutarate <=> Succinyl-CoA. 2-Oxoglutarate + CoA + NAD+ <=> Succinyl-CoA + CO2 + NADH + H+ (R08549, EC 1.2.1.105). Catalysed by dihydrolipoyl dehydrogenase: Rmar_1972; multifunctional 2-oxoglutarate metabolism enzyme: Rmar_2370.
L-Glutamate <=> 2-Oxoglutarate. 2 L-Glutamate + NADP+ <=> L-Glutamine + 2-Oxoglutarate + NADPH + H+ (R00114, EC 1.4.1.13). Catalysed by glutamate synthase (NADPH) large chain: Rmar_1260; glutamate synthase (NADPH) small chain: Rmar_1261.
L-Glutamate <=> N-Acetyl-L-glutamate. Acetyl-CoA + L-Glutamate <=> CoA + N-Acetyl-L-glutamate (R00259, EC 2.3.1.1). Catalysed by amino-acid N-acetyltransferase: Rmar_2578.
N-Acetyl-L-glutamate <=> N-Acetyl-L-glutamate 5-phosphate. ATP + N-Acetyl-L-glutamate <=> ADP + N-Acetyl-L-glutamate 5-phosphate (R02649, EC 2.7.2.8). Catalysed by acetylglutamate kinase: Rmar_0945.
Uroporphyrinogen I <=> Coproporphyrinogen I. Uroporphyrinogen I <=> Coproporphyrinogen I + 4 CO2 (R04972, EC 4.1.1.37). Catalysed by uroporphyrinogen decarboxylase: Rmar_1187.
Coproporphyrinogen III <=> Coproporphyrin III. Coproporphyrinogen III + 3 Oxygen <=> Coproporphyrin III + 3 Hydrogen peroxide (R04178, EC 1.3.3.15). Catalysed by protoporphyrinogen/coproporphyrinogen III oxidase: Rmar_1666.
Protoporphyrin <=> Magnesium protoporphyrin. ATP + Protoporphyrin + Magnesium cation + H2O <=> ADP + Orthophosphate + Magnesium protoporphyrin + 2 H+ (R03877, EC 6.6.1.1). Catalysed by magnesium chelatase subunit I: Rmar_2682.
Heme <=> Heme O. Heme + H2O + trans,trans-Farnesyl diphosphate <=> Heme O + Diphosphate (R07411, EC 2.5.1.141). Catalysed by heme o synthase: Rmar_1787.
Heme O <=> Heme A. Heme O + H2O + 2 Acceptor <=> Heme A + 2 Reduced acceptor (R07412, EC 1.17.99.9). Catalysed by heme a synthase: Rmar_1786.
3-Phospho-D-glycerate <=> 3-Phospho-D-glyceroyl phosphate. ATP + 3-Phospho-D-glycerate <=> ADP + 3-Phospho-D-glyceroyl phosphate (R01512, EC 2.7.2.3). Catalysed by phosphoglycerate kinase: Rmar_1800.
3-Phospho-D-glycerate <=> 3-Phosphonooxypyruvate. 3-Phospho-D-glycerate + NAD+ <=> 3-Phosphonooxypyruvate + NADH + H+ (R01513, EC 1.1.1.95). Catalysed by D-3-phosphoglycerate dehydrogenase / 2-oxoglutarate reductase: Rmar_1474, Rmar_2174.
O-Phospho-L-serine <=> 3-Phosphonooxypyruvate. O-Phospho-L-serine + 2-Oxoglutarate <=> 3-Phosphonooxypyruvate + L-Glutamate (R04173, EC 2.6.1.52). Catalysed by phosphoserine aminotransferase: Rmar_2173.
L-Homocysteine <=> L-Methionine. 5-Methyltetrahydrofolate + L-Homocysteine <=> Tetrahydrofolate + L-Methionine (R00946, EC 2.1.1.13). Catalysed by 5-methyltetrahydrofolate--homocysteine methyltransferase: Rmar_2433.
2-(2'-Methylthio)ethylmalic acid <=> 3-(2'-Methylthio)ethylmalic acid (R08620, EC 4.2.1.170). Catalysed by 3-isopropylmalate/(R)-2-methylmalate dehydratase large subunit: Rmar_0741.
2-Oxo-5-methylthiopentanoic acid <=> Homomethionine. 2-Oxo-5-methylthiopentanoic acid + L-Amino acid <=> Homomethionine + 2-Oxo acid (R08622, EC 2.6.1.-). Catalysed by branched-chain amino acid aminotransferase: Rmar_2679.
L-Homocysteine <=> L-Methionine. 5-Methyltetrahydropteroyltri-L-glutamate + L-Homocysteine <=> Tetrahydropteroyltri-L-glutamate + L-Methionine (R04405, EC 2.1.1.14). Catalysed by 5-methyltetrahydropteroyltriglutamate--homocysteine methyltransferase: Rmar_0427.
D-Glycerate <=> 2-Phospho-D-glycerate. D-Glycerate + ATP <=> 2-Phospho-D-glycerate + ADP (R08572, EC 2.7.1.165). Catalysed by glycerate 2-kinase: Rmar_0944.
2-Phospho-D-glycerate <=> Phosphoenolpyruvate. 2-Phospho-D-glycerate <=> Phosphoenolpyruvate + H2O (R00658, EC 4.2.1.11). Catalysed by enolase 1/2/3: Rmar_1688.
2-Phospho-D-glycerate <=> 3-Phospho-D-glycerate (R01518, EC 5.4.2.12). Catalysed by 2,3-bisphosphoglycerate-independent phosphoglycerate mutase: Rmar_1837.
Ammonia <=> L-Glutamine. L-Glutamine + H2O <=> L-Glutamate + Ammonia (R00256, EC 3.5.1.2, 6.3.5.5). Catalysed by carbamoyl-phosphate synthase large subunit: Rmar_2001; carbamoyl-phosphate synthase small subunit: Rmar_2002; phosphoribosylformylglycinamidine synthase subunit PurQ / glutaminase: Rmar_2306.
L-Proline <=> (S)-1-Pyrroline-5-carboxylate. L-Proline + NAD+ <=> (S)-1-Pyrroline-5-carboxylate + NADH + H+ (R01248, EC 1.5.1.2). Catalysed by pyrroline-5-carboxylate reductase: Rmar_1570.
L-Proline <=> (S)-1-Pyrroline-5-carboxylate. L-Proline + NADP+ <=> (S)-1-Pyrroline-5-carboxylate + NADPH + H+ (R01251, EC 1.5.1.2). Catalysed by pyrroline-5-carboxylate reductase: Rmar_1570.
L-Proline <=> (S)-1-Pyrroline-5-carboxylate. L-Proline + Quinone <=> (S)-1-Pyrroline-5-carboxylate + Hydroquinone (R01253, EC 1.5.5.2). Catalysed by proline dehydrogenase: Rmar_0183.
Links D-Glyceraldehyde and D-Glycerate. D-Glyceraldehyde + NAD+ + H2O <=> D-Glycerate + NADH + H+ (R01752, EC 1.2.1.3). Catalysed by aldehyde dehydrogenase (NAD+): Rmar_0821.
Links Triacylglycerol and 1,2-Diacyl-sn-glycerol. Triacylglycerol + H2O <=> 1,2-Diacyl-sn-glycerol + Fatty acid (R02250, EC 3.1.1.3). Catalysed by triacylglycerol lipase: Rmar_1184.
CDP-diacylglycerol <=> Phosphatidylserine. CDP-diacylglycerol + L-Serine <=> CMP + Phosphatidylserine (R01800, EC 2.7.8.8). Catalysed by CDP-diacylglycerol---serine O-phosphatidyltransferase: Rmar_1995.
Phosphatidylserine <=> Phosphatidylethanolamine. Phosphatidylserine <=> Phosphatidylethanolamine + CO2 (R02055, EC 4.1.1.65). Catalysed by phosphatidylserine decarboxylase: Rmar_1996.
Phosphatidate <=> CDP-diacylglycerol. CTP + Phosphatidate <=> Diphosphate + CDP-diacylglycerol (R01799, EC 2.7.7.41). Catalysed by phosphatidate cytidylyltransferase: Rmar_0961.
Phosphatidate <=> 1-Acyl-sn-glycerol 3-phosphate. Phosphatidate + CoA <=> 1-Acyl-sn-glycerol 3-phosphate + Acyl-CoA (R02241, EC 2.3.1.51). Catalysed by 1-acyl-sn-glycerol-3-phosphate acyltransferase: Rmar_0569.
ADP <=> ATP. ATP + NDP <=> ADP + Nucleoside triphosphate (R00331, EC 2.7.4.6). Catalysed by nucleoside-diphosphate kinase: Rmar_2216.
S-Adenosylmethioninamine + Putrescine <=> Spermidine. S-Adenosylmethioninamine + Putrescine <=> 5'-Methylthioadenosine + Spermidine (R01920, EC 2.5.1.16). Catalysed by spermidine synthase: Rmar_2169, Rmar_2353.
sn-Glycerol 3-phosphate <=> Glycerone phosphate. sn-Glycerol 3-phosphate + NAD+ <=> Glycerone phosphate + NADH + H+ (R00842, EC 1.1.1.94). Catalysed by glycerol-3-phosphate dehydrogenase (NAD(P)+): Rmar_1270.
sn-Glycerol 3-phosphate <=> Glycerone phosphate. sn-Glycerol 3-phosphate + NADP+ <=> Glycerone phosphate + NADPH + H+ (R00844, EC 1.1.1.94). Catalysed by glycerol-3-phosphate dehydrogenase (NAD(P)+): Rmar_1270.
sn-Glycerol 3-phosphate <=> Glycerone phosphate. sn-Glycerol 3-phosphate + FAD <=> Glycerone phosphate + FADH2 (R00848, EC 1.1.5.3). Catalysed by glycerol-3-phosphate dehydrogenase: Rmar_0526.
sn-Glycerol 3-phosphate <=> 1-Acyl-sn-glycerol 3-phosphate. Acyl phosphate + sn-Glycerol 3-phosphate <=> 1-Acyl-sn-glycerol 3-phosphate + Orthophosphate (R12241, EC 2.3.1.275). Catalysed by acyl phosphate:glycerol-3-phosphate acyltransferase: Rmar_1269.
D-Ribulose 5-phosphate <=> D-Xylulose 5-phosphate (R01529, EC 5.1.3.1). Catalysed by ribulose-phosphate 3-epimerase: Rmar_2051.
2-Polyprenyl-6-methoxy-1,4-benzoquinone <=> 2-Polyprenyl-3-methyl-6-methoxy-1,4-benzoquinone. 2-Polyprenyl-6-methoxy-1,4-benzoquinone + S-Adenosyl-L-methionine <=> 2-Polyprenyl-3-methyl-6-methoxy-1,4-benzoquinone + S-Adenosyl-L-homocysteine (R08774). Catalysed by demethylmenaquinone methyltransferase / 2-methoxy-6-polyprenyl-1,4-benzoquinol methylase: Rmar_2332.
D-Fructose 6-phosphate <=> D-Fructose 1,6-bisphosphate. ATP + D-Fructose 6-phosphate <=> ADP + D-Fructose 1,6-bisphosphate (R00756, EC 2.7.1.11). Catalysed by 6-phosphofructokinase 1: Rmar_2333; ATP-dependent phosphofructokinase / diphosphate-dependent phosphofructokinase: Rmar_0296.
D-Fructose 1,6-bisphosphate <=> Glycerone phosphate + D-Glyceraldehyde 3-phosphate (R01068, EC 4.1.2.13). Catalysed by fructose-bisphosphate aldolase, class I: Rmar_2101.
D-Glyceraldehyde 3-phosphate <=> Glycerone phosphate (R01015, EC 5.3.1.1). Catalysed by triosephosphate isomerase (TIM): Rmar_1476.
D-Glyceraldehyde 3-phosphate <=> 3-Phospho-D-glyceroyl phosphate. D-Glyceraldehyde 3-phosphate + Orthophosphate + NAD+ <=> 3-Phospho-D-glyceroyl phosphate + NADH + H+ (R01061, EC 1.2.1.12). Catalysed by glyceraldehyde 3-phosphate dehydrogenase (phosphorylating): Rmar_1799.
D-Glyceraldehyde 3-phosphate + D-Fructose 6-phosphate <=> D-Erythrose 4-phosphate + D-Xylulose 5-phosphate. D-Fructose 6-phosphate + D-Glyceraldehyde 3-phosphate <=> D-Erythrose 4-phosphate + D-Xylulose 5-phosphate (R01067, EC 2.2.1.1). Catalysed by transketolase: Rmar_0472.
D-Glyceraldehyde 3-phosphate + Sedoheptulose 7-phosphate <=> D-Xylulose 5-phosphate + D-Ribose 5-phosphate. Sedoheptulose 7-phosphate + D-Glyceraldehyde 3-phosphate <=> D-Ribose 5-phosphate + D-Xylulose 5-phosphate (R01641, EC 2.2.1.1). Catalysed by transketolase: Rmar_0472.
D-Ribose 5-phosphate <=> 5-Phospho-alpha-D-ribose 1-diphosphate. ATP + D-Ribose 5-phosphate <=> AMP + 5-Phospho-alpha-D-ribose 1-diphosphate (R01049, EC 2.7.6.1). Catalysed by ribose-phosphate pyrophosphokinase: Rmar_2416.
D-Ribose 5-phosphate <=> D-Ribulose 5-phosphate (R01056, EC 5.3.1.6). Catalysed by ribose 5-phosphate isomerase A: Rmar_0458.
D-Glyceraldehyde 3-phosphate + Sedoheptulose 7-phosphate <=> D-Erythrose 4-phosphate + D-Fructose 6-phosphate. Sedoheptulose 7-phosphate + D-Glyceraldehyde 3-phosphate <=> D-Erythrose 4-phosphate + D-Fructose 6-phosphate (R08575, EC 2.2.1.2). Catalysed by transaldolase: Rmar_0473.
D-Fructose 6-phosphate <=> D-Fructose 1,6-bisphosphate. D-Fructose 1,6-bisphosphate + H2O <=> D-Fructose 6-phosphate + Orthophosphate (R00762, EC 3.1.3.11). Catalysed by fructose-1,6-bisphosphatase I: Rmar_1216.
D-Fructose 6-phosphate <=> D-Fructose 1,6-bisphosphate. Diphosphate + D-Fructose 6-phosphate <=> Orthophosphate + D-Fructose 1,6-bisphosphate (R00764, EC 2.7.1.90). Catalysed by ATP-dependent phosphofructokinase / diphosphate-dependent phosphofructokinase: Rmar_0296.
2-Oxoadipate <=> Glutaryl-CoA. 2-Oxoadipate + CoA + NAD+ <=> Glutaryl-CoA + CO2 + NADH + H+ (R01933, EC 1.2.1.-). Catalysed by dihydrolipoyl dehydrogenase: Rmar_1972.
Glutaryl-CoA <=> Crotonoyl-CoA. Glutaryl-CoA + Electron-transferring flavoprotein <=> Crotonoyl-CoA + Reduced electron-transferring flavoprotein + CO2 (R02488, EC 1.3.8.6). Catalysed by glutaryl-CoA dehydrogenase: Rmar_1436.
Indole <=> L-Tryptophan. L-Serine + Indole <=> L-Tryptophan + H2O (R00674, EC 4.2.1.20). Catalysed by tryptophan synthase alpha chain: Rmar_1050; tryptophan synthase beta chain: Rmar_1049; tryptophan synthase beta chain: Rmar_1294.
S-Adenosyl-L-methionine <=> S-Adenosylmethioninamine. S-Adenosyl-L-methionine + H+ <=> S-Adenosylmethioninamine + CO2 (R00178, EC 4.1.1.50). Catalysed by S-adenosylmethionine decarboxylase: Rmar_2354.
L-Arginine <=> L-Citrulline. L-Arginine + H2O <=> L-Citrulline + Ammonia (R00552, EC 3.5.3.6). Catalysed by arginine deiminase: Rmar_2490.
L-Arginine <=> Agmatine. L-Arginine <=> Agmatine + CO2 (R00566, EC 4.1.1.19). Catalysed by arginine decarboxylase: Rmar_1413.
Agmatine <=> N-Carbamoylputrescine. Agmatine + H2O <=> N-Carbamoylputrescine + Ammonia (R01416, EC 3.5.3.12). Catalysed by agmatine deiminase: Rmar_1511.
Prephenate <=> 3-(4-Hydroxyphenyl)pyruvate. Prephenate + NAD+ <=> 3-(4-Hydroxyphenyl)pyruvate + CO2 + NADH + H+ (R01728, EC 1.3.1.12). Catalysed by prephenate dehydrogenase: Rmar_1803.
Isocitrate <=> Oxalosuccinate. Isocitrate + NADP+ <=> Oxalosuccinate + NADPH + H+ (R01899, EC 1.1.1.42). Catalysed by isocitrate dehydrogenase: Rmar_1401, Rmar_2190.
Oxalosuccinate <=> 2-Oxoglutarate. Oxalosuccinate <=> 2-Oxoglutarate + CO2 (R00268, EC 1.1.1.42). Catalysed by isocitrate dehydrogenase: Rmar_1401, Rmar_2190.
(S)-Malate <=> Fumarate. (S)-Malate <=> Fumarate + H2O (R01082, EC 4.2.1.2). Catalysed by fumarate hydratase, class II: Rmar_0748.
alpha-D-Glucose 6-phosphate <=> beta-D-Glucose 6-phosphate (R02739, EC 5.3.1.9). Catalysed by glucose-6-phosphate isomerase: Rmar_0033; glucose/mannose-6-phosphate isomerase: Rmar_1238.
beta-D-Glucose 6-phosphate <=> D-Glucono-1,5-lactone 6-phosphate. beta-D-Glucose 6-phosphate + NADP+ <=> D-Glucono-1,5-lactone 6-phosphate + NADPH + H+ (R02736, EC 1.1.1.363, 1.1.1.49). Catalysed by glucose-6-phosphate 1-dehydrogenase: Rmar_2298.
D-Glucono-1,5-lactone 6-phosphate <=> 6-Phospho-D-gluconate. D-Glucono-1,5-lactone 6-phosphate + H2O <=> 6-Phospho-D-gluconate (R02035, EC 3.1.1.31). Catalysed by 6-phosphogluconolactonase: Rmar_2299.
6-Phospho-D-gluconate <=> D-Ribulose 5-phosphate. 6-Phospho-D-gluconate + NADP+ <=> D-Ribulose 5-phosphate + CO2 + NADPH + H+ (R01528, EC 1.1.1.44). Catalysed by 6-phosphogluconate dehydrogenase: Rmar_2300.
6-Phospho-D-gluconate <=> D-Ribulose 5-phosphate. 6-Phospho-D-gluconate + NAD+ <=> D-Ribulose 5-phosphate + CO2 + NADH + H+ (R10221, EC 1.1.1.343). Catalysed by 6-phosphogluconate dehydrogenase: Rmar_2300.
beta-D-Glucose 6-phosphate <=> D-Glucono-1,5-lactone 6-phosphate. beta-D-Glucose 6-phosphate + NAD+ <=> D-Glucono-1,5-lactone 6-phosphate + NADH + H+ (R10907, EC 1.1.1.363). Catalysed by glucose-6-phosphate 1-dehydrogenase: Rmar_2298.
alpha-D-Glucose 6-phosphate <=> beta-D-Fructose 6-phosphate (R02740, EC 5.3.1.9). Catalysed by glucose-6-phosphate isomerase: Rmar_0033; glucose/mannose-6-phosphate isomerase: Rmar_1238.
alpha-D-Glucose 6-phosphate <=> D-Fructose 6-phosphate (R13199, EC 5.3.1.9). Catalysed by glucose-6-phosphate isomerase: Rmar_0033; glucose/mannose-6-phosphate isomerase: Rmar_1238.
D-Glucose 6-phosphate <=> D-Glucose. ATP + D-Glucose <=> ADP + D-Glucose 6-phosphate (R00299, EC 2.7.1.2). Catalysed by glucokinase: Rmar_1690.
D-Gluconic acid <=> 6-Phospho-D-gluconate. ATP + D-Gluconic acid <=> ADP + 6-Phospho-D-gluconate (R01737, EC 2.7.1.12). Catalysed by gluconokinase: Rmar_0555.
D-Glucose 6-phosphate <=> D-Fructose 6-phosphate (R00771, EC 5.3.1.9). Catalysed by glucose-6-phosphate isomerase: Rmar_0033; glucose/mannose-6-phosphate isomerase: Rmar_1238.
D-Glucose 6-phosphate <=> 1D-myo-Inositol 3-phosphate (R07324, EC 5.5.1.4). Catalysed by myo-inositol-1-phosphate synthase: Rmar_1195.
1D-myo-Inositol 3-phosphate <=> myo-Inositol. 1D-myo-Inositol 3-phosphate + H2O <=> myo-Inositol + Orthophosphate (R01187, EC 3.1.3.25). Catalysed by myo-inositol-1(or 4)-monophosphatase: Rmar_0385.
Starch <=> D-Glucose 1-phosphate. Starch + Orthophosphate <=> Amylose + D-Glucose 1-phosphate (R02111, EC 2.4.1.1). Catalysed by glycogen phosphorylase: Rmar_1810; 4-alpha-glucanotransferase: Rmar_1002.
Starch <=> Maltose + Dextrin. Starch <=> Dextrin + Maltose (R02112, EC 3.2.1.133). Catalysed by cyclomaltodextrinase / maltogenic alpha-amylase / neopullulanase: Rmar_0286.
Maltodextrin <=> Maltose. Maltodextrin + H2O <=> Maltose (R11262, EC 3.2.1.133). Catalysed by cyclomaltodextrinase / maltogenic alpha-amylase / neopullulanase: Rmar_0286.
alpha,alpha-Trehalose <=> D-Glucose. alpha,alpha-Trehalose + H2O <=> 2 D-Glucose (R00010, EC 3.2.1.28). Catalysed by alpha,alpha-trehalase: Rmar_0119.
L-Homoserine <=> O-Succinyl-L-homoserine. Succinyl-CoA + L-Homoserine <=> CoA + O-Succinyl-L-homoserine (R01777, EC 2.3.1.46). Catalysed by homoserine O-acetyltransferase/O-succinyltransferase: Rmar_0930.
O-Succinyl-L-homoserine <=> Succinate + L-Cystathionine. O-Succinyl-L-homoserine + L-Cysteine <=> L-Cystathionine + Succinate (R03260, EC 2.5.1.48). Catalysed by cystathionine gamma-synthase: Rmar_0184, Rmar_1667.
Succinate <=> Succinyl-CoA. ATP + Succinate + CoA <=> ADP + Orthophosphate + Succinyl-CoA (R00405, EC 6.2.1.5). Catalysed by succinyl-CoA synthetase alpha subunit: Rmar_2498; succinyl-CoA synthetase beta subunit: Rmar_1694.
Succinate <=> Fumarate. Quinone + Succinate <=> Hydroquinone + Fumarate (R02164, EC 1.3.5.1). Catalysed by succinate dehydrogenase flavoprotein subunit: Rmar_0210; succinate dehydrogenase iron-sulfur subunit: Rmar_0211; succinate dehydrogenase cytochrome b subunit: Rmar_0208; succinate dehydrogenase membrane anchor subunit: Rmar_0209.
L-Threonine <=> Glycine. L-Threonine <=> Glycine + Acetaldehyde (R00751, EC 4.1.2.48). Catalysed by threonine aldolase: Rmar_1115.
beta-Citronellol <=> (R)-(+)-Citronellal. beta-Citronellol + NAD+ <=> (R)-(+)-Citronellal + NADH + H+ (R10125, EC 1.1.1.-). Catalysed by citronellol/citronellal dehydrogenase: Rmar_2203.
Penicillin <=> 6-Aminopenicillanate. Penicillin + H2O <=> Carboxylate + 6-Aminopenicillanate (R02170, EC 3.5.1.11). Catalysed by penicillin G amidase: Rmar_1724.
Penicillin <=> Penicilloic acid. Penicillin + H2O <=> Penicilloic acid (R06363, EC 3.5.2.6). Catalysed by beta-lactamase class A: Rmar_2815.
Fe-coproporphyrin III <=> Coproporphyrin III. Fe-coproporphyrin III + 2 H+ <=> Coproporphyrin III + Fe2+ (R11329, EC 4.99.1.9). Catalysed by protoporphyrin/coproporphyrin ferrochelatase: Rmar_1198.
Aminofructose 6-phosphate <=> Iminoerythrose 4-phosphate. Aminofructose 6-phosphate + D-Ribose 5-phosphate <=> Iminoerythrose 4-phosphate + Sedoheptulose 7-phosphate (R06590, EC 2.2.1.1). Catalysed by transketolase: Rmar_0472.
AMP <=> ADP. ATP + AMP <=> 2 ADP (R00127, EC 2.7.4.3). Catalysed by adenylate kinase: Rmar_1234.
IMP <=> 1-(5'-Phosphoribosyl)-5-formamido-4-imidazolecarboxamide. IMP + H2O <=> 1-(5'-Phosphoribosyl)-5-formamido-4-imidazolecarboxamide (R01127, EC 3.5.4.10). Catalysed by phosphoribosylaminoimidazolecarboxamide formyltransferase / IMP cyclohydrolase: Rmar_1873.
IMP <=> Xanthosine 5'-phosphate. IMP + NAD+ + H2O <=> Xanthosine 5'-phosphate + NADH + H+ (R01130, EC 1.1.1.205). Catalysed by IMP dehydrogenase: Rmar_1320.
Xanthosine 5'-phosphate <=> Xanthine. Xanthosine 5'-phosphate + Diphosphate <=> Xanthine + 5-Phospho-alpha-D-ribose 1-diphosphate (R02142, EC 2.4.2.8). Catalysed by hypoxanthine phosphoribosyltransferase: Rmar_0965.
Xanthosine 5'-phosphate <=> Xanthosine. Xanthosine 5'-phosphate + H2O <=> Xanthosine + Orthophosphate (R02719, EC 3.1.3.5). Catalysed by 5'/3'-nucleotidase: Rmar_1955.
Xanthosine <=> Xanthine. Xanthosine + Orthophosphate <=> Xanthine + alpha-D-Ribose 1-phosphate (R02297, EC 2.4.2.1). Catalysed by purine-nucleoside phosphorylase: Rmar_0664, Rmar_2166.
L-Asparagine <=> L-Aspartate. L-Asparagine + H2O <=> L-Aspartate + Ammonia (R00485, EC 3.5.1.1). Catalysed by L-asparaginase: Rmar_0656; L-asparaginase / beta-aspartyl-peptidase: Rmar_1612.
Sulfate <=> Adenylyl sulfate. ATP + Sulfate <=> Diphosphate + Adenylyl sulfate (R00529, EC 2.7.7.4). Catalysed by sulfate adenylyltransferase: Rmar_1856.
L-Asparagine <=> L-Aspartate. ATP + L-Aspartate + L-Glutamine + H2O <=> AMP + Diphosphate + L-Asparagine + L-Glutamate (R00578, EC 6.3.5.4). Catalysed by asparagine synthase (glutamine-hydrolysing): Rmar_0967, Rmar_2070, Rmar_2386.
N-Acetylornithine <=> L-Ornithine. N-Acetylornithine + H2O <=> Acetate + L-Ornithine (R00669, EC 3.5.1.16). Catalysed by acetylornithine deacetylase: Rmar_0377, Rmar_1622.
(S)-Lactate <=> Pyruvate. (S)-Lactate + NAD+ <=> Pyruvate + NADH + H+ (R00703, EC 1.1.1.27). Catalysed by L-lactate dehydrogenase: Rmar_0132.
Ethanol <=> Acetaldehyde. Ethanol + NAD+ <=> Acetaldehyde + NADH + H+ (R00754, EC 1.1.1.1). Catalysed by alcohol dehydrogenase, propanol-preferring: Rmar_0121.
5-Phosphoribosylamine <=> 5-Phospho-alpha-D-ribose 1-diphosphate. 5-Phosphoribosylamine + Diphosphate + L-Glutamate <=> L-Glutamine + 5-Phospho-alpha-D-ribose 1-diphosphate + H2O (R01072, EC 2.4.2.14). Catalysed by amidophosphoribosyltransferase: Rmar_2109.
L-Leucine <=> 4-Methyl-2-oxopentanoate. L-Leucine + 2-Oxoglutarate <=> 4-Methyl-2-oxopentanoate + L-Glutamate (R01090, EC 2.6.1.42). Catalysed by branched-chain amino acid aminotransferase: Rmar_2679.
Butanoyl-CoA <=> Crotonoyl-CoA. Butanoyl-CoA + FAD <=> FADH2 + Crotonoyl-CoA (R01175, EC 1.3.8.7). Catalysed by acyl-CoA dehydrogenase: Rmar_2207.
alpha-D-Glucose <=> beta-D-Glucose (R01602, EC 5.1.3.3). Catalysed by aldose 1-epimerase: Rmar_0474.
beta-D-Glucose <=> beta-D-Glucose 6-phosphate. ATP + beta-D-Glucose <=> ADP + beta-D-Glucose 6-phosphate (R01600, EC 2.7.1.2). Catalysed by glucokinase: Rmar_1690.
alpha-D-Glucose <=> alpha-D-Glucose 6-phosphate. ATP + alpha-D-Glucose <=> ADP + alpha-D-Glucose 6-phosphate (R01786, EC 2.7.1.2). Catalysed by glucokinase: Rmar_1690.
(S)-3-Hydroxybutanoyl-CoA <=> Acetoacetyl-CoA. (S)-3-Hydroxybutanoyl-CoA + NAD+ <=> Acetoacetyl-CoA + NADH + H+ (R01975, EC 1.1.1.35). Catalysed by 3-hydroxyacyl-CoA dehydrogenase / enoyl-CoA hydratase / 3-hydroxybutyryl-CoA epimerase: Rmar_1469.
N-Acetylornithine <=> N-Acetyl-L-glutamate 5-semialdehyde. N-Acetylornithine + 2-Oxoglutarate <=> N-Acetyl-L-glutamate 5-semialdehyde + L-Glutamate (R02283, EC 2.6.1.11). Catalysed by acetylornithine/N-succinyldiaminopimelate aminotransferase: Rmar_0947.
Bilirubin beta-diglucuronide <=> D-Urobilinogen. Bilirubin beta-diglucuronide + 2 H2O + 3 Reduced acceptor <=> D-Urobilinogen + 2 D-Glucuronate + 3 Acceptor (R04979, EC 3.2.1.31). Catalysed by beta-glucuronidase: Rmar_1185.
Prunasin <=> Mandelonitrile. Prunasin + H2O <=> Mandelonitrile + D-Glucose (R02558, EC 3.2.1.21). Catalysed by beta-glucosidase: Rmar_0536, Rmar_1080, Rmar_1081, Rmar_2069, Rmar_2616.
Prunasin <=> Amygdalin. Prunasin + D-Glucose <=> Amygdalin + H2O (R02985, EC 3.2.1.21). Catalysed by beta-glucosidase: Rmar_0536, Rmar_1080, Rmar_1081, Rmar_2069, Rmar_2616.
(S)-3-Hydroxybutanoyl-CoA <=> Crotonoyl-CoA. (S)-3-Hydroxybutanoyl-CoA <=> Crotonoyl-CoA + H2O (R03026, EC 4.2.1.150, 4.2.1.17). Catalysed by short-chain-enoyl-CoA hydratase: Rmar_0094, Rmar_1550; 3-hydroxyacyl-CoA dehydrogenase / enoyl-CoA hydratase / 3-hydroxybutyryl-CoA epimerase: Rmar_1469.
(S)-2-Methylbutanoyl-CoA <=> 2-Methylbut-2-enoyl-CoA. (S)-2-Methylbutanoyl-CoA + Acceptor <=> 2-Methylbut-2-enoyl-CoA + Reduced acceptor (R03172, EC 1.3.8.7). Catalysed by acyl-CoA dehydrogenase: Rmar_2207.
5-Phosphoribosylamine <=> 5'-Phosphoribosylglycinamide. ATP + 5-Phosphoribosylamine + Glycine <=> ADP + Orthophosphate + 5'-Phosphoribosylglycinamide (R04144, EC 6.3.4.13). Catalysed by phosphoribosylamine---glycine ligase: Rmar_1540.
5'-Phosphoribosylglycinamide <=> 5'-Phosphoribosyl-N-formylglycinamide. 10-Formyltetrahydrofolate + 5'-Phosphoribosylglycinamide <=> Tetrahydrofolate + 5'-Phosphoribosyl-N-formylglycinamide (R04325, EC 2.1.2.2). Catalysed by phosphoribosylglycinamide formyltransferase 1: Rmar_1872.
5'-Phosphoribosyl-N-formylglycinamide <=> 2-(Formamido)-N1-(5'-phosphoribosyl)acetamidine. ATP + 5'-Phosphoribosyl-N-formylglycinamide + L-Glutamine + H2O <=> ADP + Orthophosphate + 2-(Formamido)-N1-(5'-phosphoribosyl)acetamidine + L-Glutamate (R04463, EC 6.3.5.3). Catalysed by phosphoribosylformylglycinamidine synthase subunit PurS: Rmar_1994; phosphoribosylformylglycinamidine synthase subunit PurQ / glutaminase: Rmar_2306; phosphoribosylformylglycinamidine synthase subunit PurL: Rmar_0179.
2-(Formamido)-N1-(5'-phosphoribosyl)acetamidine <=> Aminoimidazole ribotide. ATP + 2-(Formamido)-N1-(5'-phosphoribosyl)acetamidine <=> ADP + Orthophosphate + Aminoimidazole ribotide (R04208, EC 6.3.3.1). Catalysed by phosphoribosylformylglycinamidine cyclo-ligase: Rmar_1268.
Aminoimidazole ribotide <=> 5-Carboxyamino-1-(5-phospho-D-ribosyl)imidazole. ATP + Aminoimidazole ribotide + HCO3- <=> ADP + Orthophosphate + 5-Carboxyamino-1-(5-phospho-D-ribosyl)imidazole (R07404, EC 6.3.4.18). Catalysed by 5-(carboxyamino)imidazole ribonucleotide synthase: Rmar_1036.
5-Carboxyamino-1-(5-phospho-D-ribosyl)imidazole <=> 1-(5-Phospho-D-ribosyl)-5-amino-4-imidazolecarboxylate (R07405, EC 5.4.99.18). Catalysed by 5-(carboxyamino)imidazole ribonucleotide mutase: Rmar_1035.
1-(5-Phospho-D-ribosyl)-5-amino-4-imidazolecarboxylate <=> 1-(5'-Phosphoribosyl)-5-amino-4-(N-succinocarboxamide)-imidazole. ATP + 1-(5-Phospho-D-ribosyl)-5-amino-4-imidazolecarboxylate + L-Aspartate <=> ADP + Orthophosphate + 1-(5'-Phosphoribosyl)-5-amino-4-(N-succinocarboxamide)-imidazole (R04591, EC 6.3.2.6). Catalysed by phosphoribosylaminoimidazole-succinocarboxamide synthase: Rmar_1334.
1-(5'-Phosphoribosyl)-5-amino-4-(N-succinocarboxamide)-imidazole <=> 1-(5'-Phosphoribosyl)-5-amino-4-imidazolecarboxamide. 1-(5'-Phosphoribosyl)-5-amino-4-(N-succinocarboxamide)-imidazole <=> Fumarate + 1-(5'-Phosphoribosyl)-5-amino-4-imidazolecarboxamide (R04559, EC 4.3.2.2). Catalysed by adenylosuccinate lyase: Rmar_2151.
1-(5'-Phosphoribosyl)-5-amino-4-imidazolecarboxamide <=> 1-(5'-Phosphoribosyl)-5-formamido-4-imidazolecarboxamide. 10-Formyltetrahydrofolate + 1-(5'-Phosphoribosyl)-5-amino-4-imidazolecarboxamide <=> Tetrahydrofolate + 1-(5'-Phosphoribosyl)-5-formamido-4-imidazolecarboxamide (R04560, EC 2.1.2.3). Catalysed by phosphoribosylaminoimidazolecarboxamide formyltransferase / IMP cyclohydrolase: Rmar_1873.
(2S,3S)-3-Hydroxy-2-methylbutanoyl-CoA <=> 2-Methylacetoacetyl-CoA. (2S,3S)-3-Hydroxy-2-methylbutanoyl-CoA + NAD+ <=> 2-Methylacetoacetyl-CoA + NADH + H+ (R04203, EC 1.1.1.35). Catalysed by 3-hydroxyacyl-CoA dehydrogenase / enoyl-CoA hydratase / 3-hydroxybutyryl-CoA epimerase: Rmar_1469.
(2S,3S)-3-Hydroxy-2-methylbutanoyl-CoA <=> 2-Methylbut-2-enoyl-CoA. (2S,3S)-3-Hydroxy-2-methylbutanoyl-CoA <=> 2-Methylbut-2-enoyl-CoA + H2O (R04204, EC 4.2.1.17). Catalysed by 3-hydroxyacyl-CoA dehydrogenase / enoyl-CoA hydratase / 3-hydroxybutyryl-CoA epimerase: Rmar_1469.
2-Octaprenyl-6-methoxy-1,4-benzoquinone <=> 2-Octaprenyl-3-methyl-6-methoxy-1,4-benzoquinone. 2-Octaprenyl-6-methoxy-1,4-benzoquinone + S-Adenosyl-L-methionine <=> 2-Octaprenyl-3-methyl-6-methoxy-1,4-benzoquinone + S-Adenosyl-L-homocysteine (R04990). Catalysed by demethylmenaquinone methyltransferase / 2-methoxy-6-polyprenyl-1,4-benzoquinol methylase: Rmar_2332.
D-Fructose <=> D-Fructose 6-phosphate. ATP + D-Fructose <=> ADP + D-Fructose 6-phosphate (R00760, EC 2.7.1.4). Catalysed by fructokinase: Rmar_0111.
Sucrose <=> D-Fructose. Sucrose + H2O <=> D-Fructose + D-Glucose (R00801, EC 3.2.1.20). Catalysed by alpha-glucosidase: Rmar_0367, Rmar_0476, Rmar_1683.
UDP-glucose <=> alpha,alpha'-Trehalose 6-phosphate. UDP-glucose + alpha-D-Glucose 6-phosphate <=> UDP + alpha,alpha'-Trehalose 6-phosphate (R02737, EC 2.4.1.15). Catalysed by trehalose 6-phosphate synthase/phosphatase: Rmar_0980.
alpha,alpha'-Trehalose 6-phosphate <=> alpha,alpha-Trehalose. alpha,alpha'-Trehalose 6-phosphate + H2O <=> alpha,alpha-Trehalose + Orthophosphate (R02778, EC 3.1.3.12). Catalysed by trehalose 6-phosphate phosphatase: Rmar_0981; trehalose 6-phosphate synthase/phosphatase: Rmar_0980.
(S)-3-Methyl-2-oxopentanoic acid + Enzyme N6-(lipoyl)lysine <=> [Dihydrolipoyllysine-residue (2-methylpropanoyl)transferase] S-(2-methylbutanoyl)dihydrolipoyllysine + CO2 (R04225, EC 1.2.4.4). Catalysed by 2-oxoisovalerate dehydrogenase E1 component: Rmar_0991, Rmar_1486, Rmar_1549.
Prephytoene diphosphate <=> all-trans-Phytoene + Diphosphate (R07270, EC 2.5.1.32). Catalysed by 15-cis-phytoene synthase: Rmar_1601.
Enzyme N6-(dihydrolipoyl)lysine + NAD+ <=> Enzyme N6-(lipoyl)lysine + NADH + H+ (R07618, EC 1.8.1.4). Catalysed by dihydrolipoyl dehydrogenase: Rmar_1972.

Other genes on the map:
Rmar_0942: pyruvate, phosphate dikinase [K01006; EC 2.7.9.1]
Rmar_2804: fatty acid/phospholipid synthesis protein PlsX [K03621; EC 2.3.1.274]
Rmar_0948: N-acetyl-gamma-glutamyl-phosphate reductase [K05829; EC 1.2.1.103, 1.2.1.106]
Rmar_1510: Nitrilase/cyanide hydratase and apolipoprotein N-acyltransferase [K12251; EC 3.5.1.53]
Rmar_1438: ASPIC/UnbV domain protein [K21162]
Rmar_1747: ASPIC/UnbV domain protein [K21162]
Rmar_1753: ASPIC/UnbV domain protein [K21162]
Rmar_1759: ASPIC/UnbV domain protein [K21162]
Rmar_1760: ASPIC/UnbV domain protein [K21162]

This pathway is Biosynthesis of secondary metabolites - Rhodothermus marinus DSM 4252.
KEGG pathway rmr01110

Modules complete in this genome:
Valine/isoleucine biosynthesis, pyruvate => valine / 2-oxobutanoate => isoleucine (M00019)
Shikimate pathway, phosphoenolpyruvate + erythrose-4P => chorismate (M00022)
Tryptophan biosynthesis, chorismate => tryptophan (M00023)
Glyoxylate cycle (M00012)
Threonine biosynthesis, aspartate => homoserine => threonine (M00018)
Heme biosynthesis, plants and bacteria, glutamate => heme (M00121)
Lycopene biosynthesis, geranylgeranyl-PP => lycopene (M00097)
Leucine biosynthesis, 2-oxoisovalerate => 2-oxoisocaproate (M00432)
dTDP-L-Rha biosynthesis, Glc-1P => dTDP-L-Rha (M00793)
